Phosphonate and phosphinate metabolism in Prevotella sp. CAG:1124 (metagenomic species pangenome msp_0568)
Subsystem of Gut microbiome atlas model msp_0568, a genome-scale metabolic model of Prevotella sp. CAG:1124 (metagenomic species pangenome msp_0568). It holds 3 reactions.
The model file names no subsystems; reactions are grouped by the subsystem or pathway that their identifiers have in BiGG, VMH, KEGG or MetaCyc, so a group may be only a fragment of its pathway.

- Pyruvate + Ciliatine <=> L-Alanine + Phosphonoacetaldehyde in the cytosol. (2-Aminoethyl)phosphonate:pyruvate aminotransferase (EC 2.6.1.37), no gene assigned.
- H2O + Phosphonoacetaldehyde => Phosphate + Acetaldehyde in the cytosol. 2-Phosphonoacetaldehyde phosphonohydrolase (EC 3.11.1.1), no gene assigned.
- Acetyl-CoA + Demethylphosphinothricin <=> CoA + N-Adpt in the cytosol. acetyl-CoA:demethylphosphinothricin N-acetyltransferase (EC 2.3.1.-, 2.3.1.183), no gene assigned.